AGORA2 Staphylococcus aureus subsp aureus CIGC341D: Aminosugar metabolism
Organism: Staphylococcus aureus subsp aureus CIGC341D
13 reactions and 16 genes.

reaction | equation | compartment | EC | gene rule | PMID
N-Acetylneuraminate lyase | N-acetylneuraminate → N-acetyl-D-mannosamine + Pyruvate | cytosol | 4.1.3.3 | DH45_RS08790 | -
N-Acetyl-D-Mannosamine Kinase | N-acetyl-D-mannosamine + ATP → N-acetyl-D-mannosamine 6-phosphate(2-) + ADP + H+ | cytosol | 2.7.1.60 | DH45_RS08795 | -
N-acetylmannosamine 6-phosphate epimerase | N-acetyl-D-mannosamine 6-phosphate(2-) ⇌ N-acetyl-D-glucosamine 6-phosphate(2-) | cytosol | 5.1.3.9 | DH45_RS08805 | -
N-Acetylglucosamine-6-Phosphate Deacetylase | N-acetyl-D-glucosamine 6-phosphate(2-) + H2O → Acetate + D-Glucosamine 6-phosphate | cytosol | 3.5.1.25 | DH45_RS10950 | -
Glucosamine-6-Phosphate Deaminase | D-Glucosamine 6-phosphate + H2O → D-Fructose 6-phosphate + Ammonium | cytosol | 3.5.99.6 | DH45_RS10125 | -
Glutamine-Fructose-6-Phosphate Transaminase | D-Fructose 6-phosphate + L-glutamine → D-Glucosamine 6-phosphate + L-glutamate | cytosol | 2.6.1.16 | 931456.3.2944.peg | -
UDP-N-acetyl-D-glucosamine 2-epimerase (Hydrolysis) | H2O + UDP-N-acetyl-alpha-D-glucosamine(2-) ⇌ N-acetyl-D-mannosamine + H+ + UDP | cytosol | 3.2.1.183, 5.1.3.14, 5.1.3.7 | DH45_RS08060 or DH45_RS19030 or DH45_RS08020 | -
UDP-N-Acetylglucosamine Diphosphorylase | N-Acetyl-D-glucosamine 1-phosphate + H+ + UTP → Diphosphate + UDP-N-acetyl-alpha-D-glucosamine(2-) | cytosol | 2.7.7.23 | 931456.3.1090_5_4.peg | -
UDP-N-acetylglucosamine 2-epimerase | UDP-N-acetyl-alpha-D-glucosamine(2-) ⇌ UDP-N-acetyl-D-mannosamine | cytosol | 5.1.3.14 | DH45_RS19030 or DH45_RS08060 or DH45_RS08020 | -
beta-1,4-N-acetylmannosaminyltransferase | UDP-N-acetyl-D-mannosamine + Undecaprenyl diphospho N-acetyl-glucosamine ⇌ N-Acetyl-beta-D-mannosaminyl-1,4-N-acetyl-D- glucosaminyldiphosphoundecaprenol + H+ + UDP | cytosol | 2.4.1.187 | DH45_RS10470 | -
UDP-N-acetyl-D-mannosamine oxidoreductase | H2O + 2 NAD+ + UDP-N-acetyl-D-mannosamine → 3 H+ + 2 NADH + UDP-N-acetyl-D-mannosaminouronate | cytosol | 1.1.1.336 | DH45_RS08055 | -
UDP-N-Acetylglucosamine 4-Epimerase | UDP-N-acetyl-alpha-D-glucosamine(2-) ⇌ UDP-N-acetyl-D-galactosamine(2-) | cytosol | 5.1.3.7 | DH45_RS08050 or DH45_RS07885 | -
UDP-N-acetylglucosamine 1-carboxyvinyltransferase (EC 2.5.1.7) | Phosphoenolpyruvate + UDP-N-acetyl-alpha-D-glucosamine(2-) ⇌ phosphate + UDP-N-acetyl-3-O-(1-carboxyvinyl)-D-glucosamine | cytosol | 2.5.1.7 | DH45_RS18970 or DH45_RS19095 | -

Genes: DH45_RS08790, DH45_RS10950, DH45_RS08805, DH45_RS08795, DH45_RS10125, 931456.3.2944.peg, DH45_RS10470, DH45_RS08055, DH45_RS19030, DH45_RS08060, DH45_RS08020, DH45_RS08050, DH45_RS07885, DH45_RS18970, DH45_RS19095, 931456.3.1090_5_4.peg